AGORA2 Clostridium pasteurianum DSM 525 ATCC 6013, a genome-scale metabolic model of Clostridium pasteurianum DSM 525 ATCC 6013: subsystems with one or two reactions

Aminobenzoate degradation
- 4-nitrophenyl phosphate(2-) + H2O => H+ + phosphate + 4-Hydroxynitrobenzene, p-Nitrophenol in the cytosol. 4-Nitrophenyl phosphate phosphohydrolase (EC 3.1.3.1, 3.1.3.2, 3.1.3.41), encoded by F502_RS02890 or F502_RS01805.

Glutathione metabolism
- L-cysteinylglycine + H2O => L-cysteine + Glycine in the cytosol. Alanyl Aminopeptidase (Cys-Gly) (EC 3.4.11.1, 3.4.11.2, 3.4.11.23, 3.4.13.-, 3.4.13.18), encoded by (F502_RS12675 or F502_RS18940) or F502_RS08340.
- L-cysteinylglycine + L-glutamate => Reduced glutathione + H2O in the cytosol. Gamma-glutamyltransferase (EC 2.3.2.2), no gene assigned.

Ascorbate and aldarate metabolism
- L-ascorbate-6-phosphate + H2O => 3-keto-L-gulonate-6-phosphate + H+ in the cytosol. L-ascorbate 6-phosphate lactonase (EC 3.1.1.-), encoded by F502_RS15630.

Beta-alanine metabolism
- L-aspartate + H+ => beta-alanine + CO2 in the cytosol. Aspartate 1-Decarboxylase (EC 4.1.1.11, 4.1.1.15), encoded by F502_RS15030.

Benzoate degradation
- 2-Carboxy-2,5-dihydro-5-oxofuran-2-acetate + H+ => 5-Oxo-4,5-dihydrofuran-2-acetate + CO2 in the cytosol. 4-carboxymuconolactone decarboxylase (EC 4.1.1.44), encoded by F502_RS11390 or F502_RS05685 or F502_RS16085 or F502_RS16080.

Others
- NG,NG-Dimethyl-L-arginine + H2O <=> L-citrulline + Dimethylamine in the cytosol. NG,NG-Dimethyl-L-arginine dimethylamidohydrolase (EC 3.5.3.18), encoded by F502_RS14765.
- H2O + Peptide-L-methionine + Oxidized thioredoxin <=> Peptide-L-methionine (R)-S-oxide + Reduced thioredoxin in the cytosol. Peptide-methionine thioredoxin-disulfide S-oxidoreductase, encoded by F502_RS19065.

Nucleotide sugar metabolism
- dTTP + D-Glucose 1-phosphate + H+ => dTDP-glucose(2-) + Diphosphate in the cytosol. Glucose-1-Phosphate Thymidylyltransferase (EC 2.7.7.24), encoded by F502_RS07375.
- dTDP-glucose(2-) => dTDP-4-dehydro-6-deoxy-alpha-D-glucose(2-) + H2O in the cytosol. DTDPglucose 4, 6-Dehydratase (EC 4.2.1.46), encoded by F502_RS07380.

tRNA Charging
- L-Glutamyl-tRNA(Glu) + H+ + NADPH => L-Glutamate 1-semialdehyde + NADP+ + tRNA (Glu) in the cytosol. glutamyl-tRNA reductase (EC 1.2.1.70), encoded by F502_RS12185.
- ATP + L-glutamate + tRNA (Glu) => AMP + L-Glutamyl-tRNA(Glu) + Diphosphate in the cytosol. Glutamyl-tRNA synthetase (EC 6.1.1.17), encoded by F502_RS16495.

Miscellaneous
- CO2 + H2O <=> H+ + Bicarbonate in the cytosol. Carboxylic Acid Dissociation (EC 4.2.1.1), encoded by F502_RS05135.

Biosynthesis of siderophore group nonribosomal peptides
- H2O + Isochorismate => 2,3-Dihydro-2,3-dihydroxybenzoate + Pyruvate in the cytosol. isochorismatase (EC 3.3.2.1), encoded by F502_RS09625.
- Isochorismate => Pyruvate + Salicylic acid, o-Hydroxybenzoic acid in the cytosol. Isochorismate pyruvate-lyase (salicylate-forming) (EC 4.1.99.-), encoded by F502_RS05950.

Squalene and cholesterol synthesis
- Isopentenyl diphosphate <=> Dimethylallyl diphosphate in the cytosol. Isopentenyl-Diphosphate D-Isomerase (EC 5.3.3.2), encoded by F502_RS01770.

Nitrogen metabolism
- 16 ATP + 8 Reduced ferredoxin + 16 H2O + 2 Nitrogen => 16 ADP + 8 Oxidized ferredoxin + 2 Hydrogen + 12 H+ + 4 Ammonium + 16 phosphate in the cytosol. Nitrogenase (EC 1.19.6.1), encoded by F502_RS18500 or (F502_RS18495 or F502_RS17520) or F502_RS17535 or (F502_RS02845 or F502_RS18450 or F502_RS14465) or F502_RS18445 or (F502_RS18505 or F502_RS18460 or F502_RS08885 or F502_RS18455 or F502_RS14510) or F502_RS17525 or F502_RS17515 or (F502_RS18490 or F502_RS08645).

Naphthalene degradation
- 2-Methylnaphthalene + Fumarate => Naphthyl-2-methyl-succinic acid in the cytosol. Spore photoproduct lyase (EC 4.1.99.-), encoded by F502_RS05950.
- Naphthyl-2-methyl-succinic acid + Succinyl-CoA <=> Naphthyl-2-methyl-succinyl-CoA + Succinate in the cytosol. Acetyl-CoA:acetoacetyl-CoA transferase, alpha subunit (EC 2.8.3.8) (EC 2.8.3.-), encoded by unknown gene and F502_RS08965.

Oxidative phosphorylation
- H2O + Diphosphate => H+ + 2 phosphate in the cytosol. Inorganic Diphosphatase (EC 3.6.1.1), encoded by F502_RS08065.

Selenoamino acid metabolism
- ATP + H2O + Selenide => AMP + phosphate + Selenophosphate in the cytosol. Selenophosphate Synthase (EC 2.7.9.3), encoded by F502_RS00960.

Methane metabolism
- S-(hydroxymethyl)glutathione(1-) + NADP+ <=> S-formylglutathionate(1-) + H+ + NADPH in the cytosol. S-(hydroxymethyl)glutathione:NADP+ oxidoreductase (EC 1.1.1.284), encoded by F502_RS01920.

ROS detoxification
- 2 H+ + 2 superoxide => Hydrogen peroxide + O2 in the cytosol. Superoxide Dismutase (EC 1.15.1.1), encoded by F502_RS16095.
- Hydrogen peroxide + Reduced thioredoxin => 2 H2O + Oxidized thioredoxin in the cytosol. hydrogen peroxide reductase (thioredoxin) (EC 1.11.1.7), encoded by F502_RS04725 or F502_RS11700.

Unassigned
- ATP + D-glycerate => 3-Phospho-D-glycerate + ADP + H+ in the cytosol. ATP:(R)-Glycerate 3-Phosphotransferase Ec:2.7.1.31, encoded by F502_RS06740.